One subsystem of CC (cumbof/muODE), a genome-scale metabolic model of an organism or community that the file does not name: 3 reactions and 3 genes.

reaction | equation | compartment | EC | gene rule | PMID
malonyl-CoA carboxy-lyase (acetyl-CoA-forming) | H+ + Malonyl-CoA → CO2 + Acetyl-CoA | cytosol | 4.1.1.9 | CP102277_1_606 | -
Methylmalonyl-CoA carboxy-lyase | Methylmalonyl-CoA → CO2 + Propionyl-CoA | cytosol | 4.1.1.9 | (CP102277_1_1226 and CP102277_1_1229) or CP102277_1_606 | -
methylmalonyl-CoA carboxy-lyase | H+ + L-methylmalonyl-CoA → CO2 + Propionyl-CoA | cytosol | 4.1.1.9 | (CP102277_1_1226 and CP102277_1_1229) or CP102277_1_606 | -

Subsystem: tetracenomycin C biosynthesis